Cardiolipin Biosynthesis CL(16:0/i-16:0/i-19:0/i-19:0) (SMP0208704)

Organism: Homo sapiens
Category: Metabolite Pathway / Metabolic

Summary
Cardiolipin (CL) is an important component of the inner mitochondrial membrane where it constitutes about 20% of the total lipid composition. It is essential for the optimal function of numerous enzymes that are involved in mitochondrial energy metabolism (Wikipedia). Cardiolipin biosynthesis occurs mainly in the mitochondria, but there also exists an alternative synthesis route for CDP-diacylglycerol that takes place in the endoplasmic reticulum. This second route may supplement this pathway. All membrane-localized enzymes are coloured dark green in the image. First, dihydroxyacetone phosphate (or glycerone phosphate) from glycolysis is used by the cytosolic enzyme glycerol-3-phosphate dehydrogenase [NAD(+)] to synthesize sn-glycerol 3-phosphate. Second, the mitochondrial outer membrane enzyme glycerol-3-phosphate acyltransferase esterifies an acyl-group to the sn-1 position of sn-glycerol 3-phosphate to form 1-acyl-sn-glycerol 3-phosphate (lysophosphatidic acid or LPA). Third, the enzyme 1-acyl-sn-glycerol-3-phosphate acyltransferase converts LPA into phosphatidic acid (PA or 1,2-diacyl-sn-glycerol 3-phosphate) by esterifying an acyl-group to the sn-2 position of the glycerol backbone. PA is then transferred to the inner mitochondrial membrane to continue cardiolipin synthesis. Fourth, magnesium-dependent phosphatidate cytidylyltransferase catalyzes the conversion of PA into CDP-diacylglycerol. Fifth, CDP-diacylglycerol--glycerol-3-phosphate 3-phosphatidyltransferase synthesizes phosphatidylglycerophosphate (PGP). Sixth, phosphatidylglycerophosphatase and protein-tyrosine phosphatase dephosphorylates PGP to form phosphatidylglycerol (PG). Last, cardiolipin synthase catalyzes the synthesis of cardiolipin by transferring a phosphatidyl group from a second CDP-diacylglycerol to PG. It requires a divalent metal cation cofactor.

Reactions among these elements
1. Dihydroxyacetone phosphate + NADH => Glycerol 3-phosphate + NAD; catalysed by Glycerol-3-phosphate dehydrogenase [NAD(+)], cytoplasmic (GPD1)

Proteins
Glycerol-3-phosphate dehydrogenase [NAD(+)], cytoplasmic (GPD1, P21695); 1-Acyl-sn-glycerol-3-phosphate acyltransferase epsilon (AGPAT5, Q9NUQ2); Phosphatidate cytidylyltransferase 2 (CDS2, O95674); CDP-diacylglycerol--glycerol-3-phosphate 3-phosphatidyltransferase, mitochondrial (PGS1, Q32NB8); Phosphatidylglycerophosphatase and protein-tyrosine phosphatase 1 (PTPMT1, Q8WUK0); Cardiolipin synthase (CRLS1, Q9UJA2); Glycerol-3-phosphate acyltransferase

Genes in the diagram
GPAM

Metabolites
CDP-DG(i-19:0/i-19:0); Coenzyme A; Cytidine monophosphate; Cytidine triphosphate; Dihydroxyacetone phosphate; Glycerol 3-phosphate; Hydrogen Ion; Isohexadecanoyl-CoA; LysoPA(16:0/0:0); NAD; NADH; PG(16:0/16:0); Phosphate; Pyrophosphate; Water

References
PMID 16678169, PMID 21173190, PMID 22409430, PMID 16460752, PMID 24549054, PMID 7772607, PMID 14702039, PMID 17974005